Cardiolipin Biosynthesis CL(10:0/11:0/i-12:0/19:0) (SMP0598068)

Organism: Rattus norvegicus
Category: Metabolite Pathway / Metabolic
Propagated by homology from SMP0176234

Description
Cardiolipin (CL) is an important component of the inner mitochondrial membrane where it constitutes about 20% of the total lipid composition. It is essential for the optimal function of numerous enzymes that are involved in mitochondrial energy metabolism (Wikipedia). Cardiolipin biosynthesis occurs mainly in the mitochondria, but there also exists an alternative synthesis route for CDP-diacylglycerol that takes place in the endoplasmic reticulum. This second route may supplement this pathway. All membrane-localized enzymes are coloured dark green in the image. First, dihydroxyacetone phosphate (or glycerone phosphate) from glycolysis is used by the cytosolic enzyme glycerol-3-phosphate dehydrogenase [NAD(+)] to synthesize sn-glycerol 3-phosphate. Second, the mitochondrial outer membrane enzyme glycerol-3-phosphate acyltransferase esterifies an acyl-group to the sn-1 position of sn-glycerol 3-phosphate to form 1-acyl-sn-glycerol 3-phosphate (lysophosphatidic acid or LPA). Third, the enzyme 1-acyl-sn-glycerol-3-phosphate acyltransferase converts LPA into phosphatidic acid (PA or 1,2-diacyl-sn-glycerol 3-phosphate) by esterifying an acyl-group to the sn-2 position of the glycerol backbone. PA is then transferred to the inner mitochondrial membrane to continue cardiolipin synthesis. Fourth, magnesium-dependent phosphatidate cytidylyltransferase catalyzes the conversion of PA into CDP-diacylglycerol. Fifth, CDP-diacylglycerol--glycerol-3-phosphate 3-phosphatidyltransferase synthesizes phosphatidylglycerophosphate (PGP). Sixth, phosphatidylglycerophosphatase and protein-tyrosine phosphatase dephosphorylates PGP to form phosphatidylglycerol (PG). Last, cardiolipin synthase catalyzes the synthesis of cardiolipin by transferring a phosphatidyl group from a second CDP-diacylglycerol to PG. It requires a divalent metal cation cofactor.

References
PMID 15057822, PMID 22673903, PMID 15489334, PMID 15632090